v4.1.2 (Halion1/dFBA-Y.lipo): Inositol phosphate metabolism
Organism: Yarrowia lipolytica
51 reactions and 18 genes.

1. myo-inositol-1-phosphate synthase (y000758), EC 5.5.1.4
   D-glucose 6-phosphate -> 1D-myo-inositol 1-phosphate  (cytoplasm)
   Genes: YALI0B04312g
   Note: Reaction included due to orthology and bidirectional BLAST with S. cerevisiae gene, added by getModelFromHomology

2. myo-inositol 1-phosphatase (y000757), EC 3.1.3.25
   1D-myo-inositol 1-phosphate + H2O -> myo-inositol + phosphate  (cytoplasm)
   Genes: YALI0D04378g
   Evidence: PMID 10844654
   Note: Reaction included due to orthology and bidirectional BLAST with S. cerevisiae gene, added by getModelFromHomology

3. phosphatidylinositol 4-kinase (y000867), EC 2.7.1.67
   ATP + 1-phosphatidyl-1D-myo-inositol -> ADP + H+ + 1-phosphatidyl-1D-myo-inositol 4-phosphate  (nucleus)
   Genes: YALI0B02376g
   Note: Reaction included due to bidirectional BLAST with S. cerevisiae gene, collapsed lipid metabolism

4. phosphatidylinositol-4-phosphate 5-kinase (y000876)
   ATP + 1-phosphatidyl-1D-myo-inositol 4-phosphate -> ADP + H+ + 1-phosphatidyl-1D-myo-inositol 4,5-bisphosphate  (nucleus)
   Genes: YALI0F23573g
   Note: Reaction included due to bidirectional BLAST with S. cerevisiae gene, collapsed lipid metabolism

5. PI 4,5-P2 phospholipase C (y103090), EC 3.1.4.11
   H2O + 1-phosphatidyl-1D-myo-inositol 4,5-bisphosphate -> 1D-myo-inositol 1,4,5-trisphosphate + H+ + diglyceride  (nucleus)
   Genes: YALI0C04180g
   Evidence: PMID 17382260
   Note: Reaction included due to bidirectional BLAST with S. cerevisiae gene, collapsed lipid metabolism

6. inositol-1,4,5-triphosphate 6-kinase, nucleus (y000574), EC 2.7.1.151
   1D-myo-inositol 1,4,5-trisphosphate + ATP + H+ -> 1D-myo-inositol 1,4,5,6-tetrakisphosphate + ADP  (nucleus)
   Genes: YALI0B11286g
   Evidence: PMID 11956213
   Note: Reaction included due to orthology with S. cerevisiae gene, added by getModelFromHomology

7. inositol-1,4,5,6- tetrakisphosphate 3-kinase, nucleus (y000573), EC 2.7.1.151
   1D-myo-inositol 1,4,5,6-tetrakisphosphate + ATP + H+ -> ADP + myo-inositol 1,3,4,5,6-pentakisphosphate  (nucleus)
   Genes: YALI0B11286g
   Evidence: PMID 11956213
   Note: Reaction included due to orthology with S. cerevisiae gene, added by getModelFromHomology

8. inositol-1,3,4,5,6-pentakisphosphate 2-kinase (y000571), EC 2.7.1.158
   ATP + H+ + myo-inositol 1,3,4,5,6-pentakisphosphate -> ADP + myo-inositol hexakisphosphate  (nucleus)
   Genes: YALI0E07161g
   Evidence: PMID 10960485
   Note: Reaction curated in iYali4.0

9. inositol-1,4,5-trisphosphate 3-kinase, nucleus (y000575), EC 2.7.1.151
   1D-myo-inositol 1,4,5-trisphosphate + ATP + H+ -> 1D-myo-inositol 1,3,4,5-tetrakisphosphate + ADP  (nucleus)
   Genes: YALI0B11286g
   Evidence: PMID 11956213
   Note: Reaction included due to orthology with S. cerevisiae gene, added by getModelFromHomology

10. inositol-1,3,4,5-triphosphate 6-kinase, nucleus (y000572), EC 2.7.1.151
   1D-myo-inositol 1,3,4,5-tetrakisphosphate + ATP + H+ -> ADP + myo-inositol 1,3,4,5,6-pentakisphosphate  (nucleus)
   Genes: YALI0B11286g
   Evidence: PMID 11956213
   Note: Reaction included due to orthology with S. cerevisiae gene, added by getModelFromHomology

11. phosphatidylinositol 3-kinase (y000923), EC 2.7.1.137
   ATP + 1-phosphatidyl-1D-myo-inositol -> H+ + ADP + 1-phosphatidyl-1D-myo-inositol 3-phosphate  (vacuolar membrane)
   Genes: YALI0F09559g or YALI0E33774g
   Note: Reaction included due to bidirectional BLAST with S. cerevisiae gene, collapsed lipid metabolism

12. 1-phosphatidylinositol-3-phosphate 5-kinase (y000010), EC 2.7.1.150
   ATP + 1-phosphatidyl-1D-myo-inositol 3-phosphate -> H+ + ADP + 1-phosphatidyl-1D-myo-inositol 3,5-bisphosphate  (vacuolar membrane)
   Genes: YALI0E29161g
   Note: Reaction included due to bidirectional BLAST with S. cerevisiae gene, collapsed lipid metabolism

13. triose-phosphate isomerase (y001054), EC 5.3.1.1
   dihydroxyacetone phosphate <-> glyceraldehyde 3-phosphate  (cytoplasm)
   Genes: YALI0F05214g
   Evidence: PMID 6759603
   Note: Reaction included due to orthology and bidirectional BLAST with S. cerevisiae gene, added by getModelFromHomology

14. phosphatidylinositol 4-kinase (y001059), EC 2.7.1.67
   ATP + 1-phosphatidyl-1D-myo-inositol -> H+ + ADP + 1-phosphatidyl-1D-myo-inositol 4-phosphate  (vacuolar membrane)
   Genes: YALI0A02453g
   Note: Reaction included due to bidirectional BLAST with S. cerevisiae gene, collapsed lipid metabolism

15. PI 4,5-P2 phospholipase C (y103082), EC 3.1.4.11
   H2O + 1-phosphatidyl-1D-myo-inositol 4,5-bisphosphate -> H+ + 1D-myo-inositol 1,4,5-trisphosphate + diglyceride  (cytoplasm)
   Genes: YALI0C04180g
   Evidence: PMID 17382260
   Note: Reaction included due to bidirectional BLAST with S. cerevisiae gene, collapsed lipid metabolism

16. PI 3-P phosphatase (y103128), EC 3.1.3.-
   H2O + 1-phosphatidyl-1D-myo-inositol 3-phosphate -> phosphate + 1-phosphatidyl-1D-myo-inositol  (endoplasmic reticulum membrane)
   Genes: YALI0D05995g
   Evidence: PMID 22345606
   Note: Reaction included due to bidirectional BLAST with S. cerevisiae gene, collapsed lipid metabolism

17. PI 3-P phosphatase (y103136), EC 3.1.3.-
   H2O + 1-phosphatidyl-1D-myo-inositol 3-phosphate -> phosphate + 1-phosphatidyl-1D-myo-inositol  (Golgi membrane)
   Genes: YALI0D05995g
   Evidence: PMID 22345606
   Note: Reaction included due to bidirectional BLAST with S. cerevisiae gene, collapsed lipid metabolism

18. inositolphosphotransferase (y000576), EC 4.6.1.13
   mannosylinositol phosphorylceramide A (C24) [Golgi] + 1-phosphatidyl-1D-myo-inositol [Golgi membrane] -> inositol phosphomannosylinositol phosphoceramide A (C24) [Golgi] + diglyceride [Golgi membrane]
   Genes: YALI0E16434g
   Note: Reaction included due to bidirectional BLAST with S. cerevisiae gene, collapsed lipid metabolism

19. inositolphosphotransferase (y000577), EC 4.6.1.13
   mannosylinositol phosphorylceramide A (C26) [Golgi] + 1-phosphatidyl-1D-myo-inositol [Golgi membrane] -> inositol phosphomannosylinositol phosphoceramide A (C26) [Golgi] + diglyceride [Golgi membrane]
   Genes: YALI0E16434g
   Note: Reaction included due to bidirectional BLAST with S. cerevisiae gene, collapsed lipid metabolism

20. inositolphosphotransferase (y000578), EC 4.6.1.13
   mannosylinositol phosphorylceramide B' (C24) [Golgi] + 1-phosphatidyl-1D-myo-inositol [Golgi membrane] -> inositol phosphomannosylinositol phosphoceramide B' (C24) [Golgi] + diglyceride [Golgi membrane]
   Genes: YALI0E16434g
   Note: Reaction included due to bidirectional BLAST with S. cerevisiae gene, collapsed lipid metabolism

21. inositolphosphotransferase (y000579), EC 4.6.1.13
   mannosylinositol phosphorylceramide B' (C26) [Golgi] + 1-phosphatidyl-1D-myo-inositol [Golgi membrane] -> inositol phosphomannosylinositol phosphoceramide B' (C26) [Golgi] + diglyceride [Golgi membrane]
   Genes: YALI0E16434g
   Note: Reaction included due to bidirectional BLAST with S. cerevisiae gene, collapsed lipid metabolism

22. inositolphosphotransferase (y000580), EC 4.6.1.13
   mannosylinositol phosphorylceramide B (C24) [Golgi] + 1-phosphatidyl-1D-myo-inositol [Golgi membrane] -> inositol phosphomannosylinositol phosphoceramide B (C24) [Golgi] + diglyceride [Golgi membrane]
   Genes: YALI0E16434g
   Note: Reaction included due to bidirectional BLAST with S. cerevisiae gene, collapsed lipid metabolism

23. inositolphosphotransferase (y000581), EC 4.6.1.13
   mannosylinositol phosphorylceramide B (C26) [Golgi] + 1-phosphatidyl-1D-myo-inositol [Golgi membrane] -> inositol phosphomannosylinositol phosphoceramide B (C26) [Golgi] + diglyceride [Golgi membrane]
   Genes: YALI0E16434g
   Note: Reaction included due to bidirectional BLAST with S. cerevisiae gene, collapsed lipid metabolism

24. inositolphosphotransferase (y000582), EC 4.6.1.13
   mannosylinositol phosphorylceramide C (C24) [Golgi] + 1-phosphatidyl-1D-myo-inositol [Golgi membrane] -> inositol phosphomannosylinositol phosphoceramide C (C24) [Golgi] + diglyceride [Golgi membrane]
   Genes: YALI0E16434g
   Note: Reaction included due to bidirectional BLAST with S. cerevisiae gene, collapsed lipid metabolism

25. inositolphosphotransferase (y000583), EC 4.6.1.13
   mannosylinositol phosphorylceramide C (C26) [Golgi] + 1-phosphatidyl-1D-myo-inositol [Golgi membrane] -> inositol phosphomannosylinositol phosphoceramide C (C26) [Golgi] + diglyceride [Golgi membrane]
   Genes: YALI0E16434g
   Note: Reaction included due to bidirectional BLAST with S. cerevisiae gene, collapsed lipid metabolism

26. inositolphosphotransferase (y000584), EC 4.6.1.13
   mannosylinositol phosphorylceramide D (C24) [Golgi] + 1-phosphatidyl-1D-myo-inositol [Golgi membrane] -> inositol phosphomannosylinositol phosphoceramide D (C24) [Golgi] + diglyceride [Golgi membrane]
   Genes: YALI0E16434g
   Note: Reaction included due to bidirectional BLAST with S. cerevisiae gene, collapsed lipid metabolism

27. inositolphosphotransferase (y000585), EC 4.6.1.13
   mannosylinositol phosphorylceramide D (C26) [Golgi] + 1-phosphatidyl-1D-myo-inositol [Golgi membrane] -> inositol phosphomannosylinositol phosphoceramide D (C26) [Golgi] + diglyceride [Golgi membrane]
   Genes: YALI0E16434g
   Note: Reaction included due to bidirectional BLAST with S. cerevisiae gene, collapsed lipid metabolism

28. IPC synthase (y000586), EC 4.6.1.13
   ceramide-2'-(C24) [Golgi] + 1-phosphatidyl-1D-myo-inositol [Golgi membrane] -> diglyceride [Golgi membrane] + inositol-P-ceramide B'-(C24) [Golgi]
   Genes: YALI0E16434g
   Note: Reaction included due to bidirectional BLAST with S. cerevisiae gene, collapsed lipid metabolism

29. IPC synthase (y000587), EC 4.6.1.13
   ceramide-2'-(C26) [Golgi] + 1-phosphatidyl-1D-myo-inositol [Golgi membrane] -> diglyceride [Golgi membrane] + inositol-P-ceramide B'-(C26) [Golgi]
   Genes: YALI0E16434g
   Note: Reaction included due to bidirectional BLAST with S. cerevisiae gene, collapsed lipid metabolism

30. IPC synthase (y000588), EC 4.6.1.13
   ceramide-3-(C24) [Golgi] + 1-phosphatidyl-1D-myo-inositol [Golgi membrane] -> diglyceride [Golgi membrane] + inositol-P-ceramide C-(C24) [Golgi]
   Genes: YALI0E16434g
   Note: Reaction included due to bidirectional BLAST with S. cerevisiae gene, collapsed lipid metabolism

31. IPC synthase (y000589), EC 4.6.1.13
   ceramide-3-(C26) [Golgi] + 1-phosphatidyl-1D-myo-inositol [Golgi membrane] -> diglyceride [Golgi membrane] + inositol-P-ceramide C-(C26) [Golgi]
   Genes: YALI0E16434g
   Note: Reaction included due to bidirectional BLAST with S. cerevisiae gene, collapsed lipid metabolism

32. IPC synthase (y000590), EC 4.6.1.13
   ceramide-1-(C24) [Golgi] + 1-phosphatidyl-1D-myo-inositol [Golgi membrane] -> diglyceride [Golgi membrane] + inositol-P-ceramide A-(C24) [Golgi]
   Genes: YALI0E16434g
   Note: Reaction included due to bidirectional BLAST with S. cerevisiae gene, collapsed lipid metabolism

33. IPC synthase (y000591), EC 4.6.1.13
   ceramide-1-(C26) [Golgi] + 1-phosphatidyl-1D-myo-inositol [Golgi membrane] -> diglyceride [Golgi membrane] + inositol-P-ceramide A-(C26) [Golgi]
   Genes: YALI0E16434g
   Note: Reaction included due to bidirectional BLAST with S. cerevisiae gene, collapsed lipid metabolism

34. IPC synthase (y000592), EC 4.6.1.13
   ceramide-2-(C24) [Golgi] + 1-phosphatidyl-1D-myo-inositol [Golgi membrane] -> diglyceride [Golgi membrane] + inositol-P-ceramide B-(C24) [Golgi]
   Genes: YALI0E16434g
   Note: Reaction included due to bidirectional BLAST with S. cerevisiae gene, collapsed lipid metabolism

35. IPC synthase (y000593), EC 4.6.1.13
   ceramide-2-(C26) [Golgi] + 1-phosphatidyl-1D-myo-inositol [Golgi membrane] -> diglyceride [Golgi membrane] + inositol-P-ceramide B-(C26) [Golgi]
   Genes: YALI0E16434g
   Note: Reaction included due to bidirectional BLAST with S. cerevisiae gene, collapsed lipid metabolism

36. IPC synthase (y000594), EC 4.6.1.13
   ceramide-4-(C24) [Golgi] + 1-phosphatidyl-1D-myo-inositol [Golgi membrane] -> diglyceride [Golgi membrane] + inositol-P-ceramide D-(C24) [Golgi]
   Genes: YALI0E16434g
   Note: Reaction included due to bidirectional BLAST with S. cerevisiae gene, collapsed lipid metabolism

37. IPC synthase (y000595), EC 4.6.1.13
   ceramide-4-(C26) [Golgi] + 1-phosphatidyl-1D-myo-inositol [Golgi membrane] -> diglyceride [Golgi membrane] + inositol-P-ceramide D-(C26) [Golgi]
   Genes: YALI0E16434g
   Note: Reaction included due to bidirectional BLAST with S. cerevisiae gene, collapsed lipid metabolism

38. phosphatidylinositol 4-kinase (y000866), EC 2.7.1.67
   ATP + 1-phosphatidyl-1D-myo-inositol -> H+ + ADP + 1-phosphatidyl-1D-myo-inositol 4-phosphate  (Golgi membrane)
   Genes: YALI0E15180g and YALI0B02376g
   Note: Reaction included due to bidirectional BLAST with S. cerevisiae gene, collapsed lipid metabolism

39. PI 4-P phosphatase (y103168), EC 3.1.3.-
   H2O + 1-phosphatidyl-1D-myo-inositol 4-phosphate -> phosphate + 1-phosphatidyl-1D-myo-inositol  (Golgi membrane)
   Genes: YALI0D05995g
   Evidence: PMID 22345606
   Note: Reaction included due to bidirectional BLAST with S. cerevisiae gene, collapsed lipid metabolism

40. PI 3,5-P2 phosphatase (y103176), EC 3.1.3.-, 3.1.3.36
   H2O + 1-phosphatidyl-1D-myo-inositol 3,5-bisphosphate -> phosphate + 1-phosphatidyl-1D-myo-inositol 3-phosphate  (cell envelope)
   Genes: YALI0D06413g
   Evidence: PMID 22345606
   Note: Reaction included due to bidirectional BLAST with S. cerevisiae gene, collapsed lipid metabolism

41. PI 3-P phosphatase (y103112), EC 3.1.3.-, 3.1.3.36
   H2O + 1-phosphatidyl-1D-myo-inositol 3-phosphate -> phosphate + 1-phosphatidyl-1D-myo-inositol  (cell envelope)
   Genes: YALI0D06413g
   Evidence: PMID 22345606
   Note: Reaction included due to bidirectional BLAST with S. cerevisiae gene, collapsed lipid metabolism

42. phosphatidylinositol 4-kinase (y001246), EC 2.7.1.67
   ATP + 1-phosphatidyl-1D-myo-inositol -> H+ + ADP + 1-phosphatidyl-1D-myo-inositol 4-phosphate  (cell envelope)
   Genes: YALI0E28153g or YALI0A02453g
   Note: Reaction included due to bidirectional BLAST with S. cerevisiae gene, collapsed lipid metabolism

43. phosphatidylinositol-4-phosphate 5-kinase (y001247)
   ATP + 1-phosphatidyl-1D-myo-inositol 4-phosphate -> H+ + ADP + 1-phosphatidyl-1D-myo-inositol 4,5-bisphosphate  (cell envelope)
   Genes: YALI0F23573g
   Note: Reaction included due to bidirectional BLAST with S. cerevisiae gene, collapsed lipid metabolism

44. PI 4,5-P2 phosphatase (y103192), EC 3.1.3.-, 3.1.3.36
   H2O + 1-phosphatidyl-1D-myo-inositol 4,5-bisphosphate -> phosphate + 1-phosphatidyl-1D-myo-inositol 4-phosphate  (cell envelope)
   Genes: YALI0D06413g
   Evidence: PMID 22345606
   Note: Reaction included due to bidirectional BLAST with S. cerevisiae gene, collapsed lipid metabolism

45. PI 4-P phosphatase (y103144), EC 3.1.3.-, 3.1.3.36
   H2O + 1-phosphatidyl-1D-myo-inositol 4-phosphate -> phosphate + 1-phosphatidyl-1D-myo-inositol  (cell envelope)
   Genes: YALI0D06413g
   Evidence: PMID 22345606
   Note: Reaction included due to bidirectional BLAST with S. cerevisiae gene, collapsed lipid metabolism

46. PI 3,5-P2 phosphatase (y103184), EC 3.1.3.-, 3.1.3.36
   H2O + 1-phosphatidyl-1D-myo-inositol 3,5-bisphosphate -> phosphate + 1-phosphatidyl-1D-myo-inositol 3-phosphate  (cytoplasm)
   Genes: YALI0D06413g
   Evidence: PMID 22345606
   Note: Reaction included due to bidirectional BLAST with S. cerevisiae gene, collapsed lipid metabolism

47. PI 3-P phosphatase (y103120), EC 3.1.3.-, 3.1.3.36, 3.1.3.64
   H2O + 1-phosphatidyl-1D-myo-inositol 3-phosphate -> phosphate + 1-phosphatidyl-1D-myo-inositol  (cytoplasm)
   Genes: YALI0D06413g
   Evidence: PMID 22345606
   Note: Reaction included due to bidirectional BLAST with S. cerevisiae gene, collapsed lipid metabolism

48. PI 4,5-P2 phosphatase (y103200), EC 3.1.3.-, 3.1.3.36
   H2O + 1-phosphatidyl-1D-myo-inositol 4,5-bisphosphate -> phosphate + 1-phosphatidyl-1D-myo-inositol 4-phosphate  (cytoplasm)
   Genes: YALI0D06413g
   Evidence: PMID 22345606
   Note: Reaction included due to bidirectional BLAST with S. cerevisiae gene, collapsed lipid metabolism

49. PI 4-P phosphatase (y103152), EC 3.1.3.-, 3.1.3.36
   H2O + 1-phosphatidyl-1D-myo-inositol 4-phosphate -> phosphate + 1-phosphatidyl-1D-myo-inositol  (cytoplasm)
   Genes: YALI0D06413g
   Evidence: PMID 22345606
   Note: Reaction included due to bidirectional BLAST with S. cerevisiae gene, collapsed lipid metabolism

50. PI 4,5-P2 phosphatase (y103208), EC 3.1.3.36
   H2O + 1-phosphatidyl-1D-myo-inositol 4,5-bisphosphate -> phosphate + 1-phosphatidyl-1D-myo-inositol 4-phosphate  (endoplasmic reticulum membrane)
   Genes: YALI0F12177g
   Evidence: PMID 22345606
   Note: Reaction included due to bidirectional BLAST with S. cerevisiae gene, collapsed lipid metabolism

51. PI 4-P phosphatase (y103160), EC 3.1.3.-
   H2O + 1-phosphatidyl-1D-myo-inositol 4-phosphate -> phosphate + 1-phosphatidyl-1D-myo-inositol  (endoplasmic reticulum membrane)
   Genes: YALI0D05995g
   Evidence: PMID 22345606
   Note: Reaction included due to bidirectional BLAST with S. cerevisiae gene, collapsed lipid metabolism